One subsystem of Gut microbiome atlas model msp_1093, a genome-scale metabolic model of [Clostridium] sp. 27 14 (metagenomic species pangenome msp_1093): 17 reactions.
The model file names no subsystems; reactions are grouped by the subsystem or pathway that their identifiers have in BiGG, VMH, KEGG or MetaCyc, so a group may be only a fragment of its pathway.

1. Acetate:CoA ligase (AMP-forming), EC 6.2.1.1
   ATP + CoA + Acetate + H+ → PPi + AMP + Acetyl-CoA  (cytosol)

2. 2-Phospho-D-glycerate hydro-lyase, EC 4.2.1.11
   2-Phospho-D-glycerate ⇌ H2O + Phosphoenolpyruvate  (cytosol)

3. ATP:pyruvate O2-phosphotransferase, EC 2.7.1.40
   ADP + Phosphoenolpyruvate → ATP + Pyruvate  (cytosol)

4. pyruvate:thiamin diphosphate acetaldehydetransferase, EC 1.2.4.1, 2.2.1.6, 4.1.1.1
   Pyruvate + TPP + H+ → CO2 + 2-Hydroxyethyl-ThPP  (cytosol)

5. (S)-Lactate:NAD+ oxidoreductase, EC 1.1.1.27
   NADH + Pyruvate + H+ → NAD + L-Lactate  (cytosol)

6. pyruvate:ferredoxin 2-oxidoreductase (CoA-acetylating), EC 1.2.7.1
   CoA + Pyruvate + 2 Oxidizedferredoxin → CO2 + Acetyl-CoA + 2 H+ + 2 Reducedferredoxin  (cytosol)

7. Ethanol:NAD+ oxidoreductase, EC 1.1.1.1, 1.1.1.71
   NAD + Ethanol ⇌ NADH + H+ + Acetaldehyde  (cytosol)

8. alpha-D-Glucose 1-phosphate 1,6-phosphomutase, EC 5.4.2.2, 5.4.2.5
   Glucose-1-phosphate ⇌ D-glucose-6-phosphate  (cytosol)

9. alpha-D-Glucose 6-phosphate ketol-isomerase, EC 5.1.3.15, 5.3.1.9
   D-glucose-6-phosphate ⇌ beta-D-Glucose 6-phosphate  (cytosol)

10. beta-D-Glucose 6-phosphate ketol-isomerase, EC 5.3.1.9
   beta-D-Glucose 6-phosphate ⇌ D-fructose-6-phosphate  (cytosol)

11. D-Glyceraldehyde-3-phosphate ketol-isomerase, EC 5.3.1.1
   Glyceraldehyde3-phosphate ⇌ Glycerone-phosphate  (cytosol)

12. D-glyceraldehyde 3-phosphate:NADP+ oxidoreductase, EC 1.2.1.9
   H2O + NADP + Glyceraldehyde3-phosphate → NADPH + 2 H+ + 3-Phosphoglycerate  (cytosol)

13. 2-Phospho-D-glycerate 2,3-phosphomutase, EC 5.4.2.1, 5.4.2.4
   2-Phospho-D-glycerate ⇌ 3-Phosphoglycerate  (cytosol)

14. D-Glyceraldehyde-3-phosphate:NAD+ oxidoreductase(phosphorylating), EC 1.2.1.12, 1.2.1.13, 1.2.1.59
   NAD + Phosphate + Glyceraldehyde3-phosphate ⇌ NADH + 1,3-Bisphospho-D-glycerate  (cytosol)

15. ATP:3-phospho-D-glycerate 1-phosphotransferase, EC 2.7.2.3
   ADP + 1,3-Bisphospho-D-glycerate → ATP + H+ + 3-Phosphoglycerate  (cytosol)

16. alpha-D-Glucose 1-epimerase, EC 5.1.3.3
   D-Glucose ⇌ beta-D-Glucose  (cytosol)

17. ATP:D-glucose 6-phosphotransferase, EC 2.7.1.1, 2.7.1.2
   ATP + beta-D-Glucose → ADP + beta-D-Glucose 6-phosphate  (cytosol)

Subsystem: Glycolysis / Gluconeogenesis